tRNA charging in an organism or community that the file does not name
Subsystem of filtered-Reactions.tbl (DriesClose/Validation-PaRMMoSaHN), a genome-scale metabolic model of an organism or community that the file does not name. It holds 19 reactions and 22 genes.

reaction | equation | compartment | EC | gene rule | PMID
L-Tyrosine:tRNA(Tyr) ligase (AMP-forming) | ATP + L-Tyrosine + tRNA(Tyr) ⇌ H+ + AMP + PPi + L-Tyrosyl-tRNA(Tyr) | cytosol | 6.1.1.1 | OCPOBL_06105 | -
L-Alanine:tRNA(Ala) ligase (AMP-forming) | ATP + L-Alanine + tRNA(Ala) ⇌ H+ + AMP + PPi + L-Alanyl-tRNA | cytosol | 6.1.1.7 | OCPOBL_05795 | -
L-Arginine:tRNA(Arg) ligase (AMP-forming) | ATP + L-Arginine + tRNA(Arg) ⇌ H+ + AMP + PPi + L-Arginyl-tRNA | cytosol | 6.1.1.19 | OCPOBL_10705 | -
L-Asparagine:tRNA(Asn) ligase (AMP-forming) | ATP + L-Asparagine + tRNA(Asn) ⇌ H+ + AMP + PPi + Asn-tRNA(Asn) | cytosol | 6.1.1.22 | OCPOBL_18740 | -
L-Cysteine:tRNA(Cys) ligase (AMP-forming) | ATP + L-Cysteine + tRNA(Cys) ⇌ H+ + AMP + PPi + L-Cysteinyl-tRNA(Cys) | cytosol | 6.1.1.16 | OCPOBL_28555 | -
L-Glutamine:tRNA(Gln) ligase (AMP-forming) | ATP + L-Glutamine + tRNA(Gln) ⇌ H+ + AMP + PPi + Gln-tRNA(Gln) | cytosol | 6.1.1.18 | OCPOBL_11020 | -
Glycine:tRNA(Gly) ligase (AMP-forming) | ATP + Glycine + tRNA(Gly) → H+ + AMP + PPi + Glycyl-tRNA(Gly) | cytosol | 6.1.1.14 | OCPOBL_02605 | -
L-Isoleucine:tRNA(Ile) ligase (AMP-forming) | ATP + L-Isoleucine + tRNA(Ile) → H+ + AMP + PPi + L-Isoleucyl-tRNA(Ile) | cytosol | 6.1.1.5 | OCPOBL_18580 or OCPOBL_24420 | -
L-Leucine:tRNA(Leu) ligase (AMP-forming) | ATP + L-Leucine + tRNA(Leu) ⇌ H+ + AMP + PPi + L-Leucyl-tRNA | cytosol | 6.1.1.4 | OCPOBL_08615 | -
L-Methionine:tRNAMet ligase (AMP-forming) | ATP + L-Methionine + tRNA(Met) ⇌ H+ + AMP + PPi + L-Methionyl-tRNA | cytosol | 6.1.1.10 | OCPOBL_17960 | -
L-Phenylalanine:tRNA(Ala) ligase (AMP-forming) | ATP + L-Phenylalanine + tRNA(Phe) ⇌ H+ + AMP + PPi + L-Phenylalanyl-tRNA(Phe) | cytosol | 6.1.1.20 | OCPOBL_09600 and OCPOBL_09605 | -
L-Proline:tRNA(Pro) ligase (AMP-forming) | ATP + L-Proline + tRNA(Pro) ⇌ 2 H+ + AMP + PPi + L-Prolyl-tRNA(Pro) | cytosol | 6.1.1.15 | OCPOBL_18265 or OCPOBL_27540 | -
L-Serine:tRNA(Ser) ligase (AMP-forming) | ATP + L-Serine + tRNA(Ser) ⇌ 2 H+ + AMP + PPi + L-Seryl-tRNA(Ser) | cytosol | 6.1.1.11 | OCPOBL_19175 | -
L-Threonine:tRNA(Thr) ligase (AMP-forming) | ATP + L-Threonine + tRNA(Thr) ⇌ 2 H+ + AMP + PPi + L-Threonyl-tRNA(Thr) | cytosol | 6.1.1.3 | OCPOBL_02280 or OCPOBL_26060 | -
L-Tryptophan -tRNA(Trp) ligase (AMP-forming) | ATP + L-Tryptophan + tRNA(Trp) → H+ + AMP + PPi + L-Tryptophanyl-tRNA(Trp) | cytosol | 6.1.1.2 | OCPOBL_28765 | -
L-Valine:tRNAVal ligase (AMP-forming) | ATP + L-Valine + tRNA(Val) ⇌ H+ + AMP + PPi + L-Valyl-tRNA(Val) | cytosol | 6.1.1.9 | OCPOBL_18580 or OCPOBL_24420 | -
L-Aspartate:tRNA(Asp) ligase (AMP-forming) | ATP + L-Aspartate + tRNA(Asp) ⇌ H+ + AMP + PPi + L-Aspartyl-tRNA(Asp) | cytosol | 6.1.1.23 | OCPOBL_10790 or OCPOBL_18740 | -
L-Glutamate:tRNA(Glu) ligase (AMP-forming) | ATP + L-Glutamate + tRNA-Glu → H+ + AMP + PPi + L-Glutamyl-tRNA-Glu | cytosol | 6.1.1.17 | OCPOBL_03455 | -
Lysyl-tRNA synthetase | ATP + L-Lysine + tRNA(Lys) ⇌ H+ + AMP + PPi + L-Lysine-tRNA (Lys) | cytosol | 6.1.1.6 | OCPOBL_20465 | -